Model Exported from COBRA Toolbox (hongzhonglu/yeast_GEM_multi_omics_analysis): Pyruvate metabolism
Organism: Saccharomyces cerevisiae S288C
14 reactions and 20 genes.

- acetate + ATP + CoA -> acetyl-CoA + AMP + diphosphate in the cytoplasm. acetyl-CoA synthetase, encoded by ACS1 [YAL054C] or ACS2 [YLR153C].
- acetate + ATP + CoA -> acetyl-CoA + AMP + diphosphate in the cytoplasm. acetyl-CoA synthetase nuclear, encoded by ACS2 [YLR153C].
- acetaldehyde + H2O + NADP(+) -> acetate + 2 H+ + NADPH in the cytoplasm. aldehyde dehydrogenase (acetylaldehyde, NADP), encoded by ALD5 [YER073W] or ALD4 [YOR374W].
- acetate + ATP + CoA -> acetyl-CoA + AMP + diphosphate in the cytoplasm. acetyl-CoA synthetase, encoded by ACS1 [YAL054C].
- 2-oxoglutarate + acetyl-CoA + H2O -> CoA + H+ + homocitrate in the cytoplasm. homocitrate synthase, encoded by LYS21 [YDL131W] or LYS20 [YDL182W]. MetaNetX ID curated (PR #220)
- (S)-malate + NADP(+) -> CO2 + NADPH + pyruvate in the cytoplasm. malic enzyme (NADP), encoded by MAE1 [YKL029C].
- pyruvate + 2-hydroxyglutarate -> (R)-lactate + 2-oxoglutarate in the cytoplasm. (R)-2-hydroxyglutarate:pyruvate oxidoreductase, encoded by DLD2 [YDL178W] or DLD3 [YEL071W].
- (R)-S-lactoylglutathione + H2O -> (R)-lactate + glutathione + H+ in the cytoplasm. hydroxyacylglutathione hydrolase, encoded by GLO2 [YDR272W].
- (R)-lactate + H+ <-> H2O + methylglyoxal in the cytoplasm. (R)-lactate hydro-lyase, encoded by HSP31 [YDR533C] or SNO4 [YMR322C] or HSP33 [YOR391C] or HSP32 [YPL280W]. added after new annotation (PR #142)
- H+ + methylglyoxal + NADPH -> (S)-lactaldehyde + NADP(+) in the cytoplasm. L-lactaldehyde:NADP+ 1-oxidoreductase, encoded by GRE3 [YHR104W] or GRE2 [YOL151W].
- (S)-lactaldehyde + H2O + NAD -> (S)-lactate + 2 H+ + NADH in the cytoplasm. lactaldehyde dehydrogenase, encoded by GRE2 [YOL151W].
- glutathione + methylglyoxal -> (R)-S-lactoylglutathione in the cytoplasm. lactoylglutathione lyase, encoded by GLO1 [YML004C].
- ATP + bicarbonate + pyruvate -> ADP + H+ + oxaloacetate + phosphate in the cytoplasm. pyruvate carboxylase, encoded by PYC2 [YBR218C] or PYC1 [YGL062W].
- H+ + oxaloacetate -> CO2 + pyruvate in the cytoplasm. oxaloacetate carboxy-lyase (pyruvate-forming), encoded by YER010C. added after new annotation (PR #142)